Mada106 (Talon-Jost/SynCom): sucrose biosynthesis II
Organism: an organism or community that the file does not name
19 reactions and 8 genes.

- Ribose 1-phosphate <-> ribose-5-phosphate in the cytosol. D-Ribose 1,5-phosphomutase (EC 5.4.2.2, 2.7.5.1), encoded by gnl_DSMZ_unitig_0_quiver_consensus_2275765_2274350 or gnl_DSMZ_unitig_0_quiver_consensus_2343976_2345406.
- beta-D-Glucose + ATP -> H+ + ADP + beta-D-Glucose 6-phosphate in the cytosol. ATP:beta-D-glucose 6-phosphotransferase (EC 2.7.1.1, 2.7.1.2), encoded by gnl_DSMZ_unitig_0_quiver_consensus_1349361_1350293 or gnl_DSMZ_unitig_0_quiver_consensus_1350302_1351264 or gnl_DSMZ_unitig_0_quiver_consensus_1507176_1506424 or gnl_DSMZ_unitig_0_quiver_consensus_1870085_1870753.
- D-glucose-6-phosphate <-> beta-D-Glucose 6-phosphate in the cytosol. alpha-D-Glucose 6-phosphate ketol-isomerase (EC 5.3.1.9), no gene assigned.
- beta-D-Glucose 6-phosphate <-> D-fructose-6-phosphate in the cytosol. beta-D-Glucose 6-phosphate ketol-isomerase (EC 5.3.1.9), no gene assigned.
- D-glucose-6-phosphate <-> D-fructose-6-phosphate in the cytosol. D-glucose-6-phosphate aldose-ketose-isomerase (EC 5.3.1.9), no gene assigned.
- Glucose-1-phosphate <-> beta-D-Glucose 6-phosphate in the cytosol. alpha-D-glucose 1,6-phosphomutase (EC 5.4.2.2, 2.7.5.1), encoded by gnl_DSMZ_unitig_0_quiver_consensus_2275765_2274350 or gnl_DSMZ_unitig_0_quiver_consensus_2343976_2345406.
- alpha-D-Hexose 1-phosphate <-> alpha-D-Hexose 6-phosphate in the cytosol. alpha-D-Hexose 1-phosphate 1,6-phosphomutase (EC 5.4.2.2, 2.7.5.1), encoded by gnl_DSMZ_unitig_0_quiver_consensus_2275765_2274350 or gnl_DSMZ_unitig_0_quiver_consensus_2343976_2345406.
- Phosphate + Starch -> Glucose-1-phosphate + Amylose in the cytosol. 1,4-alpha-D-Glucan:orthophosphate alpha-D-glucosyltransferase (EC 2.4.1.1), encoded by gnl_DSMZ_unitig_0_quiver_consensus_869821_871905.
- Glucose-1-phosphate <-> D-glucose-6-phosphate in the cytosol. alpha-D-Glucose 1-phosphate 1,6-phosphomutase (EC 5.4.2.2, 2.7.5.1), encoded by gnl_DSMZ_unitig_0_quiver_consensus_2275765_2274350 or gnl_DSMZ_unitig_0_quiver_consensus_2343976_2345406.
- Phosphate + branching glycogen <-> Glucose-1-phosphate + glycogen(n-1)branch in the cytosol. glycogen phosphorylase (EC 2.4.1.1), encoded by gnl_DSMZ_unitig_0_quiver_consensus_869821_871905.
- Maltose + Amylotriose <-> D-Glucose + Maltotetraose in the cytosol. Amylomaltase (maltotriose) (EC 2.4.1.25, 2.4.1.3), encoded by gnl_DSMZ_unitig_0_quiver_consensus_641648_643732.
- D-Glucose + ATP -> H+ + ADP + D-glucose-6-phosphate in the cytosol. ATP:D-glucose 6-phosphotransferase (EC 2.7.1.1, 2.7.1.2), encoded by gnl_DSMZ_unitig_0_quiver_consensus_1349361_1350293 or gnl_DSMZ_unitig_0_quiver_consensus_1350302_1351264 or gnl_DSMZ_unitig_0_quiver_consensus_1507176_1506424 or gnl_DSMZ_unitig_0_quiver_consensus_1870085_1870753.
- Maltose + Maltotetraose <-> D-Glucose + Maltopentaose in the cytosol. Amylomaltase (maltotetraose) (EC 2.4.1.25, 2.4.1.3), encoded by gnl_DSMZ_unitig_0_quiver_consensus_641648_643732.
- Maltose + Maltopentaose <-> D-Glucose + Maltohexaose in the cytosol. Amylomaltase (maltopentaose) (EC 2.4.1.25, 2.4.1.3), encoded by gnl_DSMZ_unitig_0_quiver_consensus_641648_643732.
- Maltose + Maltohexaose <-> D-Glucose + Maltoheptaose in the cytosol. Amylomaltase (maltohexaose) (EC 2.4.1.25, 2.4.1.3), encoded by gnl_DSMZ_unitig_0_quiver_consensus_641648_643732.
- Ribose 1-phosphate <-> alpha-D-Ribose 5-phosphate in the cytosol. D-Ribose 1,5-phosphomutase (EC 5.4.2.2, 2.7.5.1), encoded by gnl_DSMZ_unitig_0_quiver_consensus_2275765_2274350 or gnl_DSMZ_unitig_0_quiver_consensus_2343976_2345406.
- ATP + ALPHA-D-GLUCOSE -> H+ + ADP + 6-O-phosphonato-alpha-D-glucopyranose in the cytosol. ATP:alpha-D-glucose 6-phosphotransferase (EC 2.7.1.1, 2.7.1.2), encoded by gnl_DSMZ_unitig_0_quiver_consensus_1349361_1350293 or gnl_DSMZ_unitig_0_quiver_consensus_1350302_1351264 or gnl_DSMZ_unitig_0_quiver_consensus_1507176_1506424 or gnl_DSMZ_unitig_0_quiver_consensus_1870085_1870753.
- 6-O-phosphonato-alpha-D-glucopyranose <-> 6-O-phosphonato-beta-D-fructofuranose in the cytosol. alpha-D-Glucose 6-phosphate ketol-isomerase (EC 5.3.1.9), no gene assigned.
- Phosphate + Dextrin -> Glucose-1-phosphate + Amylose in the cytosol. R06185 (EC 2.4.1.1), encoded by gnl_DSMZ_unitig_0_quiver_consensus_869821_871905.

Genes: gnl_DSMZ_unitig_0_quiver_consensus_1349361_1350293, gnl_DSMZ_unitig_0_quiver_consensus_1350302_1351264, gnl_DSMZ_unitig_0_quiver_consensus_1507176_1506424, gnl_DSMZ_unitig_0_quiver_consensus_1870085_1870753, gnl_DSMZ_unitig_0_quiver_consensus_2275765_2274350, gnl_DSMZ_unitig_0_quiver_consensus_2343976_2345406, gnl_DSMZ_unitig_0_quiver_consensus_869821_871905, gnl_DSMZ_unitig_0_quiver_consensus_641648_643732